2-oxoglutarate decarboxylation to succinyl-CoA in an organism or community that the file does not name
Subsystem of SGB_006 (petemeng/metagenomics-best-practices), a genome-scale metabolic model of an organism or community that the file does not name. It holds 13 reactions and 5 genes.

1. pyruvate:NAD+ 2-oxidoreductase (CoA-acetylating), EC 1.2.1.104
   Pyruvate + NAD + CoA => CO2 + NADH + Acetyl-CoA  (cytosol)
   Genes: SGB_006__k141_31667_2 and SGB_006__k141_52449_2
   KEGG R00209; MetaNetX MNXR102425

2. glycine synthase, EC 1.4.4.2
   NAD + Glycine + Tetrahydrofolate => CO2 + NADH + NH3 + 5-10-Methylenetetrahydrofolate  (cytosol)
   Genes: SGB_006__k141_47713_2
   KEGG R01221; MetaNetX MNXR100330

3. Dihydrolipoamide:NAD+ oxidoreductase, EC 1.8.1.4
   NAD + Dihydrolipoamide <=> H+ + NADH + Lipoamide  (cytosol)
   KEGG R01698; MetaNetX MNXR100066

4. 2-oxoglutarate:[dihydrolipoyllysine-residue succinyltransferase]-lipoyllysine 2-oxidoreductase (decarboxylating, acceptor-succinylating), EC 1.2.4.2
   H+ + 2-Oxoglutarate + Lipoamide => CO2 + S-Succinyldihydrolipoamide  (cytosol)
   Genes: SGB_006__k141_8502_8

5. succinyl-CoA:enzyme N6-(dihydrolipoyl)lysine S-succinyltransferase, EC 2.3.1.61
   Succinyl-CoA + Dihydrolipoamide <=> CoA + S-Succinyldihydrolipoamide  (cytosol)
   Genes: SGB_006__k141_8502_9

6. 3-Carboxy-1-hydroxypropyl-ThPP:lipoamde, EC 1.2.4.2
   3-Carboxy-1-hydroxypropyl-ThPP + Lipoamide <=> TPP + S-Succinyldihydrolipoamide  (cytosol)
   Genes: SGB_006__k141_8502_8

7. 2-Oxoglutarate:Thiamin diphosphate 2-oxidoreductase(decarboxylating, EC 1.2.4.2
   H+ + TPP + 2-Oxoglutarate => CO2 + 3-Carboxy-1-hydroxypropyl-ThPP  (cytosol)
   Genes: SGB_006__k141_8502_8
   KEGG R00621; MetaNetX MNXR105310

8. 2-Oxoadipate:lipoamde 2-oxidoreductase(decarboxylating and, EC 1.2.4.2
   H+ + Lipoamide + 2-Oxoadipate => CO2 + S-Glutaryldihydrolipoamide  (cytosol)
   Genes: SGB_006__k141_8502_8

9. Glutaryl-CoA:dihydrolipoamide S-succinyltransferase, EC 2.3.1.61
   Dihydrolipoamide + Glutaryl-CoA <=> H+ + CoA + S-Glutaryldihydrolipoamide  (cytosol)
   Genes: SGB_006__k141_8502_9

10. 2-oxoadipate dehydrogenase complex, EC 1.2.4.2
   H+ + NAD + CoA + 2-Oxoadipate => CO2 + NADH + Glutaryl-CoA  (cytosol)
   Genes: SGB_006__k141_8502_8 or SGB_006__k141_8502_9
   KEGG R01933; MetaNetX MNXR94818

11. dihydrolipoylprotein:NAD+ oxidoreductase, EC 1.8.1.4
   NAD + Dihydrolipolprotein <=> H+ + NADH + Lipoylprotein  (cytosol)
   KEGG R03815; MetaNetX MNXR100069

12. 2-Oxoglutarate dehydrogenase complex, EC 1.2.4.2
   NAD + CoA + 2-Oxoglutarate => CO2 + NADH + Succinyl-CoA  (cytosol)
   Genes: SGB_006__k141_8502_8 or SGB_006__k141_8502_9
   KEGG R08549; MetaNetX MNXR95655

13. enzyme N6-(dihydrolipoyl)lysine:NAD+ oxidoreductase, EC 1.8.1.4
   NAD + Dihydrolipoamide-E <=> H+ + NADH + Enzyme N6-(lipoyl)lysine  (cytosol)